Organism: Saccharomyces cerevisiae S288C
Source: YMDB

Reactions of these enzymes among the pathway's metabolites:
1. PA(12:0/15:0) + Hydrogen Ion + Cytidine triphosphate => Pyrophosphate + CDP-DG(12:0/15:0); enzyme: Phosphatidate cytidylyltransferase (CDS1), Phosphatidate cytidylyltransferase, mitochondrial (TAM41)
2. CDP-DG(12:0/15:0) + Glycerol 3-phosphate => PGP(16:0/16:0) + Hydrogen Ion + Cytidine monophosphate; enzyme: CDP-diacylglycerol--glycerol-3-phosphate 3-phosphatidyltransferase (PGS1)
3. PGP(16:0/16:0) + water => phosphate + PG(16:0/16:0); enzyme: Phosphatidylglycerophosphatase GEP4, mitochondrial (GEP4)
4. PG(16:0/16:0) + CDP-DG(20:1(11Z)/23:1(9Z)) => Cytidine monophosphate + Hydrogen Ion + CL(12:0/15:0/20:1(11Z)/23:1(9Z)); enzyme: Cardiolipin synthase (CRD1)
5. CL(12:0/15:0/20:1(11Z)/23:1(9Z)) => 1-MLCL(0:0/16:0/16:0/16:0); enzyme: Cld1p (N1P9W4)
6. 2-MLCL(16:0/16:0/16:0/0:0) => CL(12:0/15:0/20:1(11Z)/23:1(9Z)); enzyme: Taz1p (N1NWI7)

Proteins:
Probable 1-acyl-sn-glycerol-3-phosphate acyltransferase (SLC1, YDL052C, P33333); Glycerol-3-phosphate O-acyltransferase 1 (GPT1, YBL011W, P32784); Glycerol-3-phosphate O-acyltransferase 2 (GPT2, YKR067W, P36148); Lysophospholipid acyltransferase (ALE1, YOR175C, Q08548); CDP-diacylglycerol--glycerol-3-phosphate 3-phosphatidyltransferase (PGS1, YCL004W, P25578); Phosphatidate cytidylyltransferase (CDS1, YBR029C, P38221); Cardiolipin synthase (CRD1, YDL142C, Q07560); Lipase 5 (TGL5, YOR081C, Q12043); Lipase 4 (TGL4, YKR089C, P36165); Phosphatidylglycerophosphatase GEP4, mitochondrial (GEP4, YHR100C, P38812); Taz1p (N1NWI7); Cld1p (N1P9W4); Mitochondrial distribution and morphology protein 35 (MDM35, YKL053C-A, O60200); Mitochondrial distribution and morphology protein 10 (MDM10, YAL010C, P18409); Maintenance of mitochondrial morphology protein 1 (MMM1, YLL006W, P41800); Mitochondrial distribution and morphology protein 34 (MDM34, YGL219C, P53083); Phosphatidate cytidylyltransferase, mitochondrial (TAM41, YGR046W, P53230); Protein UPS1, mitochondrial (UPS1, YLR193C, Q05776); Lysophosphatidic acid:oleoyl-CoA acyltransferase 1 (LOA1, YPR139C, Q06508); Mitochondrial distribution and morphology protein 12 (MDM12, YOL009C, Q92328)

Metabolites:
Coenzyme A; Glycerol 3-phosphate; Pyrophosphate; LPA(16:0/0:0); Cytidine triphosphate; Palmityl-CoA; Dihydroxyacetone phosphate; Cytidine monophosphate; NADPH; NADP; hexadec-2-enoyl-CoA; palmitoyl-CoA; hydron; water; phosphate; PA(16:0/16:1(9Z)); CL(12:0/15:0/20:1(11Z)/23:1(9Z)); 1-MLCL(0:0/16:0/16:0/16:0); 2-MLCL(16:0/16:0/16:0/0:0); CDP-DG(12:0/15:0); CDP-DG(20:1(11Z)/23:1(9Z)); PA(12:0/15:0); PGP(16:0/16:0); PG(16:0/16:0); Glycerone phosphate

Pathway: Cardiolipin Biosynthesis CL(12:0/15:0/20:1(11Z)/23:1(9Z)) (PW006917)